# De Novo Triacylglycerol Biosynthesis TG(24:0/20:2(11Z,14Z)/22:5(7Z,10Z,13Z,16Z,19Z)) (SMP0037014, PW037916)

Organism: Homo sapiens
Category: Metabolic

## Summary
A triglyceride (TG, triacylglycerol, TAG, or triacylglyceride) is an ester derived from glycerol and three fatty acids. Triglycerides are the main constituents of body fat in humans and other animals, as well as vegetable fat. They are also present in the blood to enable the bidirectional transference of adipose fat and blood glucose from the liver, and are a major component of human skin oils. (Wikipedia) De novo biosynthesis of triglycerides is also known as the phosphatidic acid pathway, and it is mainly associated with the liver and adipose tissue. All membrane-localized enzymes are coloured dark green in the image. First, dihydroxyacetone phosphate (or glycerone phosphate) from glycolysis is used by the cytosolic enzyme glycerol-3-phosphate dehydrogenase [NAD(+)] to synthesize sn-glycerol 3-phosphate. Second, the mitochondrial outer membrane enzyme glycerol-3-phosphate acyltransferase esterifies an acyl-group to the sn-1 position of sn-glycerol 3-phosphate to form 1-acyl-sn-glycerol 3-phosphate (lysophosphatidic acid or LPA). The next three steps are localized to the endoplasmic reticulum membrane. The enzyme 1-acyl-sn-glycerol-3-phosphate acyltransferase converts LPA into phosphatidic acid (1,2-diacyl-sn-glycerol 3-phosphate) by esterifying an acyl-group to the sn-2 position of the glycerol backbone. Next, magnesium-dependent phosphatidate phosphatase catalyzes the conversion of phosphatidic acid into diacylglycerol. Last, the enzyme diacylglycerol O-acyltransferase synthesizes triacylglycerol from diacylglycerol and a fatty acyl-CoA.

## Proteins
Glycerol-3-phosphate acyltransferase 1, mitochondrial (GPAM, Q9HCL2); Glycerol-3-phosphate dehydrogenase [NAD(+)], cytoplasmic (GPD1, P21695); 1-acyl-sn-glycerol-3-phosphate acyltransferase alpha (AGPAT1, Q99943); Diacylglycerol O-acyltransferase 1 (DGAT1, O75907); Phosphatidate phosphatase LPIN1 (LPIN1, Q14693)

## Metabolites
Clupanodonoyl-CoA; Coenzyme A; DG(24:0/20:2(11Z,14Z)/0:0); Dihydroxyacetone phosphate; Eicosadienoyl-CoA; Glycerol 3-phosphate; Hydrogen Ion; LPA(24:0/0:0); NAD; NADH; PA(24:0/20:2(11Z,14Z)); Phosphate; TG(24:0/20:2(11Z,14Z)/22:5(7Z,10Z,13Z,16Z,19Z)); Tetracosanoyl-CoA; Water

## Reactions and transport
1. NADH + Dihydroxyacetone phosphate + Hydrogen Ion => NAD + Glycerol 3-phosphate; enzyme: Glycerol-3-phosphate dehydrogenase [NAD(+)], cytoplasmic (GPD1)
2. Tetracosanoyl-CoA + Glycerol 3-phosphate => Coenzyme A + LPA(24:0/0:0); enzyme: Glycerol-3-phosphate acyltransferase 1, mitochondrial (GPAM)
3. LPA(24:0/0:0) + Eicosadienoyl-CoA => Coenzyme A + PA(24:0/20:2(11Z,14Z)); enzyme: 1-acyl-sn-glycerol-3-phosphate acyltransferase alpha (AGPAT1)
4. Water + PA(24:0/20:2(11Z,14Z)) => Phosphate + DG(24:0/20:2(11Z,14Z)/0:0); enzyme: Phosphatidate phosphatase LPIN1 (LPIN1)
5. Clupanodonoyl-CoA + DG(24:0/20:2(11Z,14Z)/0:0) => Coenzyme A + TG(24:0/20:2(11Z,14Z)/22:5(7Z,10Z,13Z,16Z,19Z)); enzyme: Diacylglycerol O-acyltransferase 1 (DGAT1)

## Linked pathways
Glycolysis via Dihydroxyacetone phosphate

## References
PMID 18238778, PMID 21873652, PMID 16214399, PMID 8944226, PMID 24549054, PMID 7772607, PMID 14702039, PMID 17974005